De Novo Triacylglycerol Biosynthesis TG(19:0/21:0/i-24:0) (SMP0108950, PW109993)

Organism: Bos taurus
Category: Metabolic

Summary
A triglyceride (TG, triacylglycerol, TAG, or triacylglyceride) is an ester derived from glycerol and three fatty acids. Triglycerides are the main constituents of body fat in humans and other animals, as well as vegetable fat. They are also present in the blood to enable the bidirectional transference of adipose fat and blood glucose from the liver, and are a major component of human skin oils (Wikipedia). De novo biosynthesis of triglycerides is also known as the phosphatidic acid pathway, and it is mainly associated with the liver and adipose tissue. All membrane-localized enzymes are coloured dark green in the image. First, dihydroxyacetone phosphate (or glycerone phosphate) from glycolysis is used by the cytosolic enzyme glycerol-3-phosphate dehydrogenase [NAD(+)] to synthesize sn-glycerol 3-phosphate. Second, the mitochondrial outer membrane enzyme glycerol-3-phosphate acyltransferase esterifies an acyl-group to the sn-1 position of sn-glycerol 3-phosphate to form 1-acyl-sn-glycerol 3-phosphate (lysophosphatidic acid or LPA). The next three steps are localized to the endoplasmic reticulum membrane. The enzyme 1-acyl-sn-glycerol-3-phosphate acyltransferase converts LPA into phosphatidic acid (1,2-diacyl-sn-glycerol 3-phosphate) by esterifying an acyl-group to the sn-2 position of the glycerol backbone. Next, magnesium-dependent phosphatidate phosphatase catalyzes the conversion of phosphatidic acid into diacylglycerol. Last, the enzyme diacylglycerol O-acyltransferase synthesizes triacylglycerol from diacylglycerol and a fatty acyl-CoA.

Steps
1. NADH + Dihydroxyacetone phosphate + Hydrogen Ion => NAD + Glycerol 3-phosphate; enzyme: Glycerol-3-phosphate dehydrogenase [NAD(+)], cytoplasmic (GPD1)
2. Nonadecanoyl-CoA + Glycerol 3-phosphate => Coenzyme A + LPA(19:0/0:0); enzyme: Dihydroxyacetone phosphate acyltransferase (GNPAT)
3. Transport: LPA(19:0/0:0) [Mitochondrial Outer Membrane] => LPA(19:0/0:0) [Endoplasmic Reticulum Membrane]
4. Heneicosanoyl-CoA + LPA(19:0/0:0) => Coenzyme A + PA(19:0/21:0); enzyme: 1-acyl-sn-glycerol-3-phosphate acyltransferase alpha (AGPAT1)
5. Water + PA(19:0/21:0) => DG(19:0/21:0/0:0) + Phosphate; enzyme: Lipin 1 (LPIN1)
6. Isotetracosanoyl-CoA + DG(19:0/21:0/0:0) => Coenzyme A + TG(19:0/21:0/i-24:0); enzyme: Diacylglycerol O-acyltransferase 1 (DGAT1)

Linked pathways
Glycolysis via Dihydroxyacetone phosphate

Proteins
Glycerol-3-phosphate dehydrogenase [NAD(+)], cytoplasmic (GPD1, Q5EA88); Dihydroxyacetone phosphate acyltransferase (GNPAT, A4IF87); Lipin 1 (LPIN1, E1BPE8); Diacylglycerol O-acyltransferase 1 (DGAT1, Q8MK44); 1-acyl-sn-glycerol-3-phosphate acyltransferase alpha (AGPAT1, Q95JH2)

Metabolites
Coenzyme A; DG(19:0/21:0/0:0); Dihydroxyacetone phosphate; Glycerol 3-phosphate; Heneicosanoyl-CoA; Hydrogen Ion; Isotetracosanoyl-CoA; LPA(19:0/0:0); NAD; NADH; Nonadecanoyl-CoA; PA(19:0/21:0); Phosphate; TG(19:0/21:0/i-24:0); Water